Chlorocyclohexane and chlorobenzene degradation - Bacillus thuringiensis serovar kurstaki HD-1
KEGG pathway bthi00361
Organism: Bacillus thuringiensis serovar kurstaki HD-1 (Prokaryotes > Bacteria > Bacilli > Bacillus)
The steps and any description are KEGG's general ones. This genome's genes are matched to them by orthology.
Class: Metabolism > Xenobiotics biodegradation and metabolism

Reactions:
  Chloroacetic acid => Glycolate. Chloroacetic acid + H2O <=> Glycolate + Hydrochloric acid (R05287, EC 3.8.1.2). Catalysed by 2-haloacid dehalogenase: BTK_17695, BTK_28695.
  4-Chlorocatechol => 5-Chloro-2-hydroxymuconic semialdehyde. 4-Chlorocatechol + Oxygen <=> 5-Chloro-2-hydroxymuconic semialdehyde (R05406, EC 1.13.11.2). Catalysed by catechol 2,3-dioxygenase: BTK_18705, BTK_22990.
